Cardiolipin Biosynthesis CL(13:0/17:0/i-22:0/a-25:0) (SMP0195436)

Organism: Homo sapiens
Category: Metabolite Pathway / Metabolic

Summary
Cardiolipin (CL) is an important component of the inner mitochondrial membrane where it constitutes about 20% of the total lipid composition. It is essential for the optimal function of numerous enzymes that are involved in mitochondrial energy metabolism (Wikipedia). Cardiolipin biosynthesis occurs mainly in the mitochondria, but there also exists an alternative synthesis route for CDP-diacylglycerol that takes place in the endoplasmic reticulum. This second route may supplement this pathway. All membrane-localized enzymes are coloured dark green in the image. First, dihydroxyacetone phosphate (or glycerone phosphate) from glycolysis is used by the cytosolic enzyme glycerol-3-phosphate dehydrogenase [NAD(+)] to synthesize sn-glycerol 3-phosphate. Second, the mitochondrial outer membrane enzyme glycerol-3-phosphate acyltransferase esterifies an acyl-group to the sn-1 position of sn-glycerol 3-phosphate to form 1-acyl-sn-glycerol 3-phosphate (lysophosphatidic acid or LPA). Third, the enzyme 1-acyl-sn-glycerol-3-phosphate acyltransferase converts LPA into phosphatidic acid (PA or 1,2-diacyl-sn-glycerol 3-phosphate) by esterifying an acyl-group to the sn-2 position of the glycerol backbone. PA is then transferred to the inner mitochondrial membrane to continue cardiolipin synthesis. Fourth, magnesium-dependent phosphatidate cytidylyltransferase catalyzes the conversion of PA into CDP-diacylglycerol. Fifth, CDP-diacylglycerol--glycerol-3-phosphate 3-phosphatidyltransferase synthesizes phosphatidylglycerophosphate (PGP). Sixth, phosphatidylglycerophosphatase and protein-tyrosine phosphatase dephosphorylates PGP to form phosphatidylglycerol (PG). Last, cardiolipin synthase catalyzes the synthesis of cardiolipin by transferring a phosphatidyl group from a second CDP-diacylglycerol to PG. It requires a divalent metal cation cofactor.

Proteins
Glycerol-3-phosphate dehydrogenase [NAD(+)], cytoplasmic (GPD1, P21695); 1-Acyl-sn-glycerol-3-phosphate acyltransferase epsilon (AGPAT5, Q9NUQ2); Phosphatidate cytidylyltransferase 2 (CDS2, O95674); CDP-diacylglycerol--glycerol-3-phosphate 3-phosphatidyltransferase, mitochondrial (PGS1, Q32NB8); Phosphatidylglycerophosphatase and protein-tyrosine phosphatase 1 (PTPMT1, Q8WUK0); Cardiolipin synthase (CRLS1, Q9UJA2); Glycerol-3-phosphate acyltransferase

Genes in the diagram
GPAM

Metabolites
CDP-DG(i-22:0/a-25:0); Coenzyme A; Cytidine monophosphate; Cytidine triphosphate; Dihydroxyacetone phosphate; Glycerol 3-phosphate; Heptadecanoyl-CoA; Hydrogen Ion; NAD; NADH; PG(16:0/16:0); Phosphate; Pyrophosphate; Tridecanoyl-CoA; Water

Reactions among these elements
1. Dihydroxyacetone phosphate + NADH => Glycerol 3-phosphate + NAD; catalyst: Glycerol-3-phosphate dehydrogenase [NAD(+)], cytoplasmic (GPD1)

References
PMID 16678169, PMID 21173190, PMID 22409430, PMID 16460752, PMID 24549054, PMID 7772607, PMID 14702039, PMID 17974005